Pathway: Galactose metabolism - Thermus thermophilus HB8
KEGG pathway ttj00052
Organism: Thermus thermophilus HB8 (Prokaryotes > Bacteria > Deinococcota > Thermus)
Genes are placed on KEGG's reference pathway by orthology. The organism may not use every step.
Class: Metabolism > Carbohydrate metabolism

UDP-Gal biosynthesis, Gal => UDP-Gal (module M00554, complete in this genome)
Step 1: alpha-D-Galactose => alpha-D-Galactose 1-phosphate. ATP + alpha-D-Galactose <=> ADP + alpha-D-Galactose 1-phosphate (R01092, EC 2.7.1.6). Catalysed by galactokinase: TTHA0595.
Step 2: alpha-D-Galactose 1-phosphate <=> UDP-alpha-D-galactose. UDP-glucose + alpha-D-Galactose 1-phosphate <=> D-Glucose 1-phosphate + UDP-alpha-D-galactose (R00955, EC 2.7.7.12). Catalysed by UDPglucose--hexose-1-phosphate uridylyltransferase: TTHB114.

UDP-Galf biosynthesis, UDP-Glc => UDP-Galf (module M01004, complete in this genome)
Step 1: UDP-glucose <=> UDP-alpha-D-galactose (R00291, EC 5.1.3.2). Catalysed by UDP-glucose 4-epimerase: TTHA0591.
Step 2: UDP-alpha-D-galactose <=> UDP-alpha-D-galactofuranose (R00505, EC 5.4.99.9). Catalysed by UDP-galactopyranose mutase: TTHA0886.

Further reactions
- D-Tagatose 6-phosphate <=> D-Tagatose 1,6-bisphosphate. D-Tagatose 6-phosphate + ATP <=> D-Tagatose 1,6-bisphosphate + ADP (R03236, EC 2.7.1.11). Catalysed by 6-phosphofructokinase 1: TTHA1962.
- D-Tagatose 6-phosphate <=> D-Tagatose 1,6-bisphosphate. CTP + D-Tagatose 6-phosphate <=> CDP + D-Tagatose 1,6-bisphosphate (R03237, EC 2.7.1.11). Catalysed by 6-phosphofructokinase 1: TTHA1962.
- D-Tagatose 6-phosphate <=> D-Tagatose 1,6-bisphosphate. UTP + D-Tagatose 6-phosphate <=> UDP + D-Tagatose 1,6-bisphosphate (R03238, EC 2.7.1.11). Catalysed by 6-phosphofructokinase 1: TTHA1962.
- D-Tagatose 6-phosphate <=> D-Tagatose 1,6-bisphosphate. ITP + D-Tagatose 6-phosphate <=> IDP + D-Tagatose 1,6-bisphosphate (R03239, EC 2.7.1.11). Catalysed by 6-phosphofructokinase 1: TTHA1962.
- Lactose => alpha-D-Glucose + D-Galactose. Lactose + H2O <=> alpha-D-Glucose + D-Galactose (R01678, EC 3.2.1.23). Catalysed by beta-galactosidase: TTHB032.
- alpha-D-Glucose <=> alpha-D-Glucose 6-phosphate. ATP + alpha-D-Glucose <=> ADP + alpha-D-Glucose 6-phosphate (R01786, EC 2.7.1.2). Catalysed by glucokinase: TTHA0299.
- Galactan => D-Galactose. Galactan + H2O <=> D-Galactose + Galactan (R01105, EC 3.2.1.23). Catalysed by beta-galactosidase: TTHB032.
- alpha-D-Galactosyl-(1->3)-1D-myo-inositol <=> D-Galactose + myo-Inositol. alpha-D-Galactosyl-(1->3)-1D-myo-inositol + H2O <=> myo-Inositol + D-Galactose (R01194, EC 3.2.1.22). Catalysed by alpha-galactosidase: TTHB115.
- Raffinose => Sucrose. Raffinose + H2O <=> D-Galactose + Sucrose (R01103, EC 3.2.1.22). Catalysed by alpha-galactosidase: TTHB115.
- Sucrose => D-Glucose + D-Fructose. Sucrose + H2O <=> D-Fructose + D-Glucose (R00801, EC 3.2.1.20). Catalysed by alpha-glucosidase: TTHA1647, TTHB033, TTHA0481.
- Melibiose => D-Galactose + D-Glucose. Melibiose + H2O <=> D-Galactose + D-Glucose (R01101, EC 3.2.1.22). Catalysed by alpha-galactosidase: TTHB115.
- Stachyose => D-Galactose + Raffinose. Stachyose + H2O <=> Raffinose + D-Galactose (R03634, EC 3.2.1.22). Catalysed by alpha-galactosidase: TTHB115.
- D-Gal alpha 1->6D-Gal alpha 1->6D-Glucose => Melibiose + D-Galactose. D-Gal alpha 1->6D-Gal alpha 1->6D-Glucose + H2O <=> D-Galactose + Melibiose (R05549, EC 3.2.1.22). Catalysed by alpha-galactosidase: TTHB115.
- D-Glucose 1-phosphate <=> alpha-D-Glucose 6-phosphate (R00959, EC 5.4.2.2). Catalysed by phosphoglucomutase: TTHA0353.
- 3-beta-D-Galactosyl-sn-glycerol <=> Glycerol + D-Galactose. 3-beta-D-Galactosyl-sn-glycerol + H2O <=> D-Galactose + Glycerol (R01104, EC 3.2.1.22). Catalysed by alpha-galactosidase: TTHB115.
- Epimelibiose <=> D-Mannose + D-Galactose. Epimelibiose + H2O <=> D-Mannose + D-Galactose (R01329, EC 3.2.1.22). Catalysed by alpha-galactosidase: TTHB115.
- Melibiitol <=> D-Sorbitol + D-Galactose. Melibiitol + H2O <=> D-Sorbitol + D-Galactose (R02926, EC 3.2.1.22). Catalysed by alpha-galactosidase: TTHB115.

Modules complete in this genome
- UDP-Gal biosynthesis, Gal => UDP-Gal (M00554)
- UDP-Galf biosynthesis, UDP-Glc => UDP-Galf (M01004)
